Gut microbiome atlas model msp_0700: Selenocompound metabolism
Organism: Megasphaera sp. ASD88 & An286 & AJH120 (metagenomic species pangenome msp_0700)
4 reactions.
The model file names no subsystems; reactions are grouped by the subsystem or pathway that their identifiers have in BiGG, VMH, KEGG or MetaCyc, so a group may be only a fragment of its pathway.

- H2O + ATP + Selenide ⇌ Phosphate + AMP + 2 H+ + Selenophosphate in the cytosol. ATP:selenide, water phosphotransferase (EC 2.7.9.3), no gene assigned.
- 2 H+ + Selenophosphate + L-Seryl-tRNA(Sec) ⇌ Phosphate + L-Selenocysteinyl-tRNA(Sec) in the cytosol. selenocysteine synthase (EC 2.9.1.1), no gene assigned.
- H2O + Selenomethionine ⇌ NH3 + 2-Oxobutyrate + Methaneselenol in the cytosol. Selenomethionine methanethiol-lyase (deaminating) (EC 4.4.1.11), no gene assigned.
- H2O + Selenocystathionine → NH3 + Pyruvate + Selenohomocysteine in the cytosol. Selenocystathionine L-homocysteine-lyase (deaminating) (EC 4.4.1.8), no gene assigned.